Path2Models BMID000000140882: Valine, leucine and isoleucine biosynthesis
Organism: Streptococcus pyogenes serotype M1 (strain ATCC BAA-947 / MGAS5005)
7 reactions and 3 genes.
The model assigns no subsystems; reactions are grouped by the KEGG pathway of their KEGG reaction, so a group may be only a fragment of its pathway. Arrows are two-way because the pipeline did not curate directions.

- 3-methyl-2-oxobutanoate + L-alanine zwitterion ⇌ L-valine zwitterion + pyruvate in the intracellular. L-Valine:pyruvate aminotransferase (EC 2.6.1.66), encoded by M5005_Spy_1513 or M5005_Spy_0713.
- 3-methyl-2-oxobutanoate + L-glutamate ⇌ L-valine zwitterion + 2-oxoglutarate in the intracellular. L-Valine:2-oxoglutarate aminotransferase (EC 2.6.1.42, 2.6.1.6), encoded by M5005_Spy_0713 or M5005_Spy_1513 or MetaCyc_GHFC_769_MONOMER.
- 2-oxoglutarate + L-isoleucine zwitterion ⇌ (S)-3-methyl-2-oxovalerate + L-glutamate in the intracellular. L-Isoleucine:2-oxoglutarate aminotransferase (EC 2.6.1.42, 2.6.1.67), encoded by M5005_Spy_0713 or MetaCyc_GHFC_769_MONOMER.
- H2O + L-isoleucine zwitterion + NAD(+) ⇌ H(+) + NADH(2-) + NH4(+) + (S)-3-methyl-2-oxovalerate in the intracellular. L-Isoleucine:NAD+ oxidoreductase(deaminating) (EC 1.4.1.9), encoded by M5005_Spy_0713.
- H(+) + NADH(2-) + NH4(+) + 4-methyl-2-oxopentanoate ⇌ L-leucine zwitterion + H2O + NAD(+) in the intracellular. L-leucine:NAD+ oxidoreductase (deaminating) (EC 1.4.1.9), encoded by M5005_Spy_0713.
- 4-methyl-2-oxopentanoate + L-glutamate ⇌ L-leucine zwitterion + 2-oxoglutarate in the intracellular. L-Leucine:2-oxoglutarate aminotransferase (EC 2.6.1.42, 2.6.1.6, 2.6.1.67), encoded by M5005_Spy_0713 or MetaCyc_GHFC_769_MONOMER.
- H(+) + NADH(2-) + NH4(+) + 3-methyl-2-oxobutanoate ⇌ L-valine zwitterion + H2O + NAD(+) in the intracellular. L-Valine:NAD+ oxidoreductase(deaminating) (EC 1.4.1.23, 1.4.1.9), encoded by M5005_Spy_0713 or M5005_Spy_1513.

Genes: M5005_Spy_0713, M5005_Spy_1513, MetaCyc_GHFC_769_MONOMER